AGORA2 Streptococcus oralis Uo5: Propanoate metabolism
Organism: Streptococcus oralis Uo5
7 reactions and 6 genes.

1. 2-Hydroxybutyrate:NAD+ Oxidoreductase, EC 1.1.1.27
   2-Hydroxybutyrate + NAD+ <-> 2-Oxobutanoate + H+ + NADH  (cytosol)
   Genes: g.3717.peg.1560

2. 2-Oxobutanoate formate lyase, EC 2.3.1.54
   2-Oxobutanoate + CoA -> Formate + Propanoyl-CoA  (cytosol)
   Genes: g.3717.peg.593

3. Phosphate acetyltransferase, EC 2.3.1.8
   phosphate + Propanoyl-CoA -> CoA + Propanoyl phosphate  (cytosol)
   Genes: g.3717.peg.1208

4. Propionate kinase, EC 2.7.2.1
   ADP + Propanoyl phosphate <-> ATP + Propionate  (cytosol)
   Genes: g.3717.peg.956

5. S 2 Methyl 3 oxopropanoyl CoA pyruvate carboxyltransferase
   (S)-methylmalonyl-CoA(5-) + Pyruvate <-> Oxaloacetate + Propanoyl-CoA  (cytosol)
   Genes: g.3717.peg.506

6. Malonyl CoA pyruvate carboxytransferase
   Malonyl-CoA + Pyruvate <-> Acetyl-CoA + Oxaloacetate  (cytosol)
   Genes: g.3717.peg.506

7. 3-Oxopropanoate:NADP+ oxidoreductase (decarboxylating, CoA-acetylating)
   CoA + 3-oxopropanoate + NADP+ <-> H+ + Malonyl-CoA + NADPH  (cytosol)
   Genes: g.3717.peg.1395

Genes: g.3717.peg.1560, g.3717.peg.506, g.3717.peg.1395, g.3717.peg.593, g.3717.peg.956, g.3717.peg.1208